Toluene degradation - Sphingobium sp. AntQ-1
KEGG pathway spag00623
Organism: Sphingobium sp. AntQ-1 (Prokaryotes > Bacteria > Alphaproteobacteria > Sphingobium)
The steps and any description are KEGG's general ones. This genome's genes are matched to them by orthology.
Only part of this genome's gene assignments is listed here.
Class: Metabolism > Xenobiotics biodegradation and metabolism

Reactions:
* 3-Cresol => 2,3-Dihydroxytoluene. 3-Cresol + Oxygen + NADPH + H+ <=> 2,3-Dihydroxytoluene + NADP+ + H2O (R03566, EC 1.14.13.7). Catalysed by phenol 2-monooxygenase (NADPH): mobA_2 (sphantq_03315).
* 4-Methylcatechol => 3-Methyl-cis,cis-hexadienedioate. 4-Methylcatechol + Oxygen <=> 3-Methyl-cis,cis-hexadienedioate (R05299, EC 1.13.11.1). Catalysed by catechol 1,2-dioxygenase: catA2 (sphantq_03328).
* 3-Methyl-cis,cis-hexadienedioate => 4-Methylmuconolactone. 4-Methylmuconolactone <=> 3-Methyl-cis,cis-hexadienedioate (R05300, EC 5.5.1.1). Catalysed by muconate cycloisomerase: catB (sphantq_03326).
* 3-Methyl-cis,cis-hexadienedioate <=> 3-Methylmuconolactone (R09229, EC 5.5.1.1). Catalysed by muconate cycloisomerase: catB.
* 2-Chloro-5-methylmaleylacetate => 5-Methylmaleylacetate. 2-Chloro-5-methylmaleylacetate + NADH + H+ <=> 5-Methylmaleylacetate + NAD+ + Hydrochloric acid (R09223, EC 1.3.1.32). Catalysed by maleylacetate reductase: linF (sphantq_04436).
* 5-Methylmaleylacetate => 2-Methyl-3-oxoadipate. 5-Methylmaleylacetate + NADH + H+ <=> 2-Methyl-3-oxoadipate + NAD+ (R09224, EC 1.3.1.32). Catalysed by maleylacetate reductase: linF.
